Pathway: Amino sugar and nucleotide sugar metabolism - Escherichia coli K-12 MG1655
KEGG pathway eco00520
Organism: Escherichia coli K-12 MG1655 (Prokaryotes > Bacteria > Enterobacteria > Escherichia)
Class: Metabolism > Glycan biosynthesis and metabolism

[UDP-MurNAc biosynthesis, Fru-6P => UDP-MurNAc (module M00995, complete in this genome)]
1) D-Fructose 6-phosphate => D-Glucosamine 6-phosphate. L-Glutamine + D-Fructose 6-phosphate <=> L-Glutamate + D-Glucosamine 6-phosphate (R00768, EC 2.6.1.16). Catalysed by glutamine---fructose-6-phosphate transaminase (isomerizing): glmS (b3729).
2) D-Glucosamine 6-phosphate <=> alpha-D-Glucosamine 1-phosphate. alpha-D-Glucosamine 1-phosphate <=> D-Glucosamine 6-phosphate (R02060, EC 5.4.2.10). Catalysed by phosphoglucosamine mutase: glmM (b3176).
3) alpha-D-Glucosamine 1-phosphate => N-Acetyl-alpha-D-glucosamine 1-phosphate. Acetyl-CoA + alpha-D-Glucosamine 1-phosphate <=> CoA + N-Acetyl-alpha-D-glucosamine 1-phosphate (R05332, EC 2.3.1.157). Catalysed by bifunctional UDP-N-acetylglucosamine pyrophosphorylase / glucosamine-1-phosphate N-acetyltransferase: glmU (b3730).
4) N-Acetyl-alpha-D-glucosamine 1-phosphate => UDP-N-acetyl-alpha-D-glucosamine. UTP + N-Acetyl-alpha-D-glucosamine 1-phosphate <=> Diphosphate + UDP-N-acetyl-alpha-D-glucosamine (R00416, EC 2.7.7.23). Catalysed by bifunctional UDP-N-acetylglucosamine pyrophosphorylase / glucosamine-1-phosphate N-acetyltransferase: glmU.
5) UDP-N-acetyl-alpha-D-glucosamine => UDP-N-acetyl-3-(1-carboxyvinyl)-D-glucosamine. Phosphoenolpyruvate + UDP-N-acetyl-alpha-D-glucosamine <=> UDP-N-acetyl-3-(1-carboxyvinyl)-D-glucosamine + Orthophosphate (R00660, EC 2.5.1.7). Catalysed by UDP-N-acetylglucosamine 1-carboxyvinyltransferase: murA (b3189).
6) UDP-N-acetyl-3-(1-carboxyvinyl)-D-glucosamine => UDP-N-acetylmuramate. UDP-N-acetylmuramate + NAD+ <=> UDP-N-acetyl-3-(1-carboxyvinyl)-D-glucosamine + NADH + H+ (R03191, EC 1.3.1.98). Catalysed by UDP-N-acetylmuramate dehydrogenase: murB (b3972). Alternatively: UDP-N-acetylmuramate + NADP+ <=> UDP-N-acetyl-3-(1-carboxyvinyl)-D-glucosamine + NADPH + H+ (R03192, EC 1.3.1.98). Catalysed by UDP-N-acetylmuramate dehydrogenase: murB.

[UDP-Glc biosynthesis, Glc => UDP-Glc (module M00549, complete in this genome)]
1) alpha-D-Glucose => alpha-D-Glucose 6-phosphate. ATP + alpha-D-Glucose <=> ADP + alpha-D-Glucose 6-phosphate (R01786, EC 2.7.1.2). Catalysed by glucokinase: glk (b2388).
2) alpha-D-Glucose 6-phosphate <=> D-Glucose 1-phosphate. D-Glucose 1-phosphate <=> alpha-D-Glucose 6-phosphate (R00959, EC 5.4.2.2). Catalysed by phosphoglucomutase: pgm (b0688).
3) D-Glucose 1-phosphate <=> UDP-glucose. UTP + D-Glucose 1-phosphate <=> Diphosphate + UDP-glucose (R00289, EC 2.7.7.9). Catalysed by UTP--glucose-1-phosphate uridylyltransferase: galU (b1236), galF (b2042).

[GDP-Man biosynthesis, Fru-6P => GDP-Man (module M01000, complete in this genome)]
1) D-Fructose 6-phosphate <=> D-Mannose 6-phosphate. D-Mannose 6-phosphate <=> D-Fructose 6-phosphate (R00772, EC 5.3.1.8). Catalysed by mannose-6-phosphate isomerase: manA (b1613).
2) D-Mannose 6-phosphate <=> D-Mannose 1-phosphate (R01818, EC 5.4.2.8). Catalysed by phosphomannomutase: cpsG (b2048).
3) D-Mannose 1-phosphate <=> GDP-mannose. GTP + D-Mannose 1-phosphate <=> Diphosphate + GDP-mannose (R00885, EC 2.7.7.13). Catalysed by mannose-1-phosphate guanylyltransferase: cpsB (b2049).

[UDP-Gal biosynthesis, Gal => UDP-Gal (module M00554, complete in this genome)]
1) alpha-D-Galactose => alpha-D-Galactose 1-phosphate. ATP + alpha-D-Galactose <=> ADP + alpha-D-Galactose 1-phosphate (R01092, EC 2.7.1.6). Catalysed by galactokinase: galK (b0757).
2) alpha-D-Galactose 1-phosphate <=> UDP-alpha-D-galactose. UDP-glucose + alpha-D-Galactose 1-phosphate <=> D-Glucose 1-phosphate + UDP-alpha-D-galactose (R00955, EC 2.7.7.12). Catalysed by UDPglucose--hexose-1-phosphate uridylyltransferase: galT (b0758).

[UDP-Galf biosynthesis, UDP-Glc => UDP-Galf (module M01004, complete in this genome)]
1) UDP-glucose <=> UDP-alpha-D-galactose (R00291, EC 5.1.3.2). Catalysed by UDP-glucose 4-epimerase: galE (b0759).
2) UDP-alpha-D-galactose <=> UDP-alpha-D-galactofuranose (R00505, EC 5.4.99.9). Catalysed by UDP-galactopyranose mutase: glf (b2036).

[Further reactions]
- 1,6-Anhydro-N-acetyl-beta-muramate => N-Acetylmuramic acid 6-phosphate. ATP + 1,6-Anhydro-N-acetyl-beta-muramate + H2O <=> ADP + N-Acetylmuramic acid 6-phosphate (R12755, EC 2.7.1.170). Catalysed by anhydro-N-acetylmuramic acid kinase: anmK (b1640).
- UDP-glucose => UDP-glucuronate. UDP-glucose + H2O + 2 NAD+ <=> UDP-glucuronate + 2 NADH + 2 H+ (R00286, EC 1.1.1.22). Catalysed by UDPglucose 6-dehydrogenase: ugd (b2028).
- N-Acetyl-D-glucosamine => N-Acetyl-D-glucosamine 6-phosphate. ATP + N-Acetyl-D-glucosamine <=> ADP + N-Acetyl-D-glucosamine 6-phosphate (R01201, EC 2.7.1.59). Catalysed by N-acetylglucosamine kinase: nagK (b1119).
- D-Glucosamine 6-phosphate => D-Fructose 6-phosphate. D-Glucosamine 6-phosphate + H2O <=> D-Fructose 6-phosphate + Ammonia (R00765, EC 3.5.99.6). Catalysed by glucosamine-6-phosphate deaminase: nagB (b0678).
- UDP-N-acetyl-alpha-D-glucosamine <=> UDP-N-acetyl-D-mannosamine (R00420, EC 5.1.3.14). Catalysed by UDP-N-acetylglucosamine 2-epimerase (non-hydrolysing): wecB (b3786).
- Chitin => N-Acetyl-D-glucosamine. Chitin + H2O <=> N-Acetyl-D-glucosamine + Chitin (R01206, EC 3.2.1.14). Catalysed by bifunctional chitinase/lysozyme: chiA (b3338).
- N-Acetyl-D-mannosamine => N-Acetyl-D-mannosamine 6-phosphate. ATP + N-Acetyl-D-mannosamine <=> ADP + N-Acetyl-D-mannosamine 6-phosphate (R02705, EC 2.7.1.60). Catalysed by N-acylmannosamine kinase: nanK (b3222).
- N-Acetyl-D-mannosamine 6-phosphate <=> N-Acetyl-D-glucosamine 6-phosphate. N-Acetyl-D-glucosamine 6-phosphate <=> N-Acetyl-D-mannosamine 6-phosphate (R02087, EC 5.1.3.9). Catalysed by N-acylglucosamine-6-phosphate 2-epimerase: nanE (b3223).
- N-Acetyl-D-glucosamine 6-phosphate => D-Glucosamine 6-phosphate. N-Acetyl-D-glucosamine 6-phosphate + H2O <=> D-Glucosamine 6-phosphate + Acetate (R02059, EC 3.5.1.25). Catalysed by N-acetylglucosamine-6-phosphate deacetylase: nagA (b0677).
- N-Acetyl-D-glucosamine => N-Acetyl-D-glucosamine 6-phosphate. Protein N(pi)-phospho-L-histidine + N-Acetyl-D-glucosamine <=> Protein histidine + N-Acetyl-D-glucosamine 6-phosphate (R05199, EC 2.7.1.193). Catalysed by sugar PTS system EIIA component: crr (b2417); N-acetylglucosamine PTS system EIICBA or EIICB component: nagE (b0679).
- Chitin => Chitobiose. Chitin + H2O <=> Chitobiose + Chitin (R02334, EC 3.2.1.14). Catalysed by bifunctional chitinase/lysozyme: chiA.
- Chitobiose => N-Acetyl-D-glucosamine. Chitobiose + H2O <=> 2 N-Acetyl-D-glucosamine (R00022, EC 3.2.1.52). Catalysed by beta-N-acetylhexosaminidase: nagZ (b1107).
- N-Acetylmuramic acid 6-phosphate <=> N-Acetyl-D-glucosamine 6-phosphate. (R)-Lactate + N-Acetyl-D-glucosamine 6-phosphate <=> N-Acetylmuramic acid 6-phosphate + H2O (R08555, EC 4.2.1.126). Catalysed by N-acetylmuramic acid 6-phosphate etherase: murQ (b2428).
- N-Acetylmuramate => N-Acetylmuramic acid 6-phosphate. N-Acetylmuramate + Protein N(pi)-phospho-L-histidine <=> N-Acetylmuramic acid 6-phosphate + Protein histidine (R08559, EC 2.7.1.192). Catalysed by sugar PTS system EIIA component: crr; N-acetylmuramic acid PTS system EIICB component: murP (b2429).
- alpha-D-Glucose 6-phosphate <=> beta-D-Fructose 6-phosphate (R02740, EC 5.3.1.9). Catalysed by glucose-6-phosphate isomerase: pgi (b4025).
- alpha-D-Glucose 6-phosphate <=> D-Fructose 6-phosphate (R13199, EC 5.3.1.9). Catalysed by glucose-6-phosphate isomerase: pgi.
- D-Glucose 1-phosphate <=> ADP-glucose. ATP + D-Glucose 1-phosphate <=> Diphosphate + ADP-glucose (R00948, EC 2.7.7.27). Catalysed by glucose-1-phosphate adenylyltransferase: glgC (b3430).
- D-Glucose 1-phosphate => dTDP-glucose. dTTP + D-Glucose 1-phosphate <=> Diphosphate + dTDP-glucose (R02328, EC 2.7.7.24). Catalysed by glucose-1-phosphate thymidylyltransferase: rfbA (b2039), rffH (b3789).
- 1,4-beta-D-Xylan => D-Xylose. D-Xylose + 1,4-beta-D-Xylan <=> 1,4-beta-D-Xylan + H2O (R01433, EC 3.2.1.37). Catalysed by xylan 1,4-beta-xylosidase: yagH (b0271).
- UDP-L-arabinose <=> UDP-L-arabinofuranose (R09009, EC 5.4.99.9). Catalysed by UDP-galactopyranose mutase: glf.
- D-Mannose => D-Mannose 6-phosphate. Protein N(pi)-phospho-L-histidine + D-Mannose <=> Protein histidine + D-Mannose 6-phosphate (R02630, EC 2.7.1.191). Catalysed by mannose PTS system EIIAB component: manX (b1817); mannose PTS system EIIC component: manY (b1818); mannose PTS system EIID component: manZ (b1819).
- D-Fructose => D-Fructose 6-phosphate. ATP + D-Fructose <=> ADP + D-Fructose 6-phosphate (R00760, EC 2.7.1.4). Catalysed by fructokinase: mak (b0394).
- D-Glucose => alpha-D-Glucose 6-phosphate. Protein N(pi)-phospho-L-histidine + D-Glucose <=> Protein histidine + alpha-D-Glucose 6-phosphate (R02738, EC 2.7.1.199). Catalysed by sugar PTS system EIIA component: crr; glucose PTS system EIICB or EIICBA component: ptsG (b1101); maltose/glucose PTS system EIICB component: malX (b1621).
- N-Acetyl-D-galactosamine => N-Acetyl-D-galactosamine 6-phosphate. N-Acetyl-D-galactosamine + Protein N(pi)-phospho-L-histidine <=> N-Acetyl-D-galactosamine 6-phosphate + Protein histidine (R08366, EC 2.7.1.-). Catalysed by N-acetylgalactosamine PTS system EIIB component: agaV (b3133).
- D-Galactosamine => D-Galactosamine 6-phosphate. D-Galactosamine + Protein N(pi)-phospho-L-histidine <=> D-Galactosamine 6-phosphate + Protein histidine (R08367, EC 2.7.1.-). Catalysed by galactosamine PTS system EIIB component: agaB (b3138); galactosamine PTS system EIIC component: agaC (b3139); galactosamine PTS system EIID component: agaD (b3140).

[Modules complete in this genome]
- UDP-Glc biosynthesis, Glc => UDP-Glc (M00549)
- UDP-Gal biosynthesis, Gal => UDP-Gal (M00554)
- UDP-GlcNAc biosynthesis, prokaryotes, Fru-6P => UDP-GlcNAc (M00909)
- UDP-MurNAc biosynthesis, Fru-6P => UDP-MurNAc (M00995)
- UDP-Galf biosynthesis, UDP-Glc => UDP-Galf (M01004)
- GDP-Man biosynthesis, Fru-6P => GDP-Man (M01000)
